AGORA2 Staphylococcus epidermidis AU12 03: Peptide metabolism
Organism: Staphylococcus epidermidis AU12 03
18 reactions and 4 genes.

1. Hydrolysis of L-alanyl-L-aspartate, EC 3.4.11.23
   L-alanyl-L-aspartate + H2O <-> L-alanine + L-aspartate  (cytosol)
   Genes: (B440_RS01245 or WP_001830397.1) or B440_RS06930 or B440_RS09660
   MetaNetX MNXR63966

2. Hydrolysis of L-alanyl-L-glutamine, EC 3.4.11.23
   L-alanyl-L-glutamine + H2O <-> L-alanine + L-glutamine  (cytosol)
   Genes: (B440_RS01245 or WP_001830397.1) or B440_RS06930 or B440_RS09660
   MetaNetX MNXR63967

3. Hydrolysis of L-alanyl-L-glutamate, EC 3.4.11.23
   L-alanyl-L-glutamate + H2O <-> L-alanine + L-glutamate  (cytosol)
   Genes: (WP_001830397.1 or B440_RS01245) or B440_RS06930 or B440_RS09660
   MetaNetX MNXR46338

4. Hydrolysis of L-alanylglycine, EC 3.4.11.23
   L-alanylglycine + H2O <-> L-alanine + Glycine  (cytosol)
   Genes: (WP_001830397.1 or B440_RS01245) or B440_RS06930 or B440_RS09660
   MetaNetX MNXR63968

5. Hydrolysis of L-alanyl-L-histidine, EC 3.4.11.23
   L-alanyl-L-histidine + H2O <-> L-alanine + L-histidine  (cytosol)
   Genes: (B440_RS01245 or WP_001830397.1) or B440_RS06930 or B440_RS09660
   MetaNetX MNXR63969

6. Hydrolysis of L-alanyl-L-leucine, EC 3.4.11.23
   L-alanyl-L-leucine + H2O <-> L-alanine + L-leucine  (cytosol)
   Genes: (WP_001830397.1 or B440_RS01245) or B440_RS06930 or B440_RS09660
   MetaNetX MNXR14387

7. Hydrolysis of L-alanyl-L-threonine, EC 3.4.11.23
   L-alanyl-L-threonine + H2O <-> L-alanine + L-threonine  (cytosol)
   Genes: (B440_RS01245 or WP_001830397.1) or B440_RS06930 or B440_RS09660
   MetaNetX MNXR80879

8. Hydrolysis of L-methionyl-L-alanine, EC 3.4.11.23
   H2O + L-methionyl-L-alanine <-> L-alanine + L-methionine  (cytosol)
   Genes: (B440_RS01245 or WP_001830397.1) or B440_RS06930 or B440_RS09660
   MetaNetX MNXR80876

9. Hydrolysis of Glycyl-L-methionine, EC 3.4.11.23
   Glycyl-L-methionine + H2O <-> Glycine + L-methionine  (cytosol)
   Genes: (B440_RS01245 or WP_001830397.1) or B440_RS06930 or B440_RS09660
   MetaNetX MNXR63965

10. Hydrolysis of Glycyl-L-asparagine, EC 3.4.11.23
   Glycyl-L-asparagine + H2O <-> L-asparagine + Glycine  (cytosol)
   Genes: (B440_RS01245 or WP_001830397.1) or B440_RS06930 or B440_RS09660
   MetaNetX MNXR63971

11. Hydrolysis of Glycyl-L-aspartate, EC 3.4.11.23
   Glycyl-L-aspartate + H2O <-> L-aspartate + Glycine  (cytosol)
   Genes: (WP_001830397.1 or B440_RS01245) or B440_RS06930 or B440_RS09660
   MetaNetX MNXR63975

12. Hydrolysis of Glycyl-L-glutamine, EC 3.4.11.23
   Glycyl-L-glutamine + H2O <-> L-glutamine + Glycine  (cytosol)
   Genes: (WP_001830397.1 or B440_RS01245) or B440_RS06930 or B440_RS09660
   MetaNetX MNXR63972

13. Hydrolysis of Glycyl-L-glutamate, EC 3.4.11.23
   Glycyl-L-glutamate + H2O <-> L-glutamate + Glycine  (cytosol)
   Genes: (B440_RS01245 or WP_001830397.1) or B440_RS06930 or B440_RS09660
   MetaNetX MNXR63973

14. Hydrolysis of Glycylleucine, EC 3.4.11.2
   Glycylleucine + H2O <-> Glycine + L-leucine  (cytosol)
   Genes: (B440_RS01245 or WP_001830397.1) or B440_RS06930 or B440_RS09660
   MetaNetX MNXR100349

15. Hydrolysis of Glycylphenylalanine, EC 3.4.11.2
   Glycylphenylalanine + H2O <-> Glycine + L-phenylalanine  (cytosol)
   Genes: (WP_001830397.1 or B440_RS01245) or B440_RS06930 or B440_RS09660
   MetaNetX MNXR100357

16. Hydrolysis of Prolylglycine, EC 3.4.13.18
   Glycylproline + H2O <-> Glycine + L-proline  (cytosol)
   Genes: (B440_RS01245 or WP_001830397.1) or B440_RS06930 or B440_RS09660
   MetaNetX MNXR100360

17. Hydrolysis of Glycyl-L-tyrosine, EC 3.4.11.23
   Glycyl-L-tyrosine + H2O <-> Glycine + L-tyrosine  (cytosol)
   Genes: (B440_RS01245 or WP_001830397.1) or B440_RS06930 or B440_RS09660
   MetaNetX MNXR29607

18. Gly-Cys aminopeptidase
   Gly-Cys + H2O -> L-cysteine + Glycine  (cytosol)
   Genes: (B440_RS01245 or WP_001830397.1) or B440_RS06930 or B440_RS09660
   MetaNetX MNXR29604

Genes: B440_RS01245, WP_001830397.1, B440_RS06930, B440_RS09660